Tryptophan Metabolism (PW684949)

Organism: Methyloversatilis universalis Fam500
Category: Metabolic
Propagated by homology from PW000815

Summary:
The biosynthesis of L-tryptophan begins with L-glutamine interacting with a chorismate through a anthranilate synthase which results in a L-glutamic acid, a pyruvic acid, a hydrogen ion and a 2-aminobenzoic acid. The aminobenzoic acid interacts with a phosphoribosyl pyrophosphate through an anthranilate synthase component II resulting in a pyrophosphate and a N-(5-phosphoribosyl)-anthranilate. The latter compound is then metabolized by an indole-3-glycerol phosphate synthase / phosphoribosylanthranilate isomerase resulting in a 1-(o-carboxyphenylamino)-1-deoxyribulose 5'-phosphate. This compound then interacts with a hydrogen ion through a indole-3-glycerol phosphate synthase / phosphoribosylanthranilate isomerase resulting in the release of carbon dioxide, a water molecule and a (1S,2R)-1-C-(indol-3-yl)glycerol 3-phosphate. The latter compound then interacts with a D-glyceraldehyde 3-phosphate and an Indole. The indole interacts with an L-serine through a tryptophan synthase, β subunit dimer resulting in a water molecule and an L-tryptophan. The metabolism of L-tryptophan starts with L-tryptophan being dehydrogenated by a tryptophanase / L-cysteine desulfhydrase resulting in the release of a hydrogen ion, an Indole and a 2-aminoacrylic acid. The latter compound is isomerized into a 2-iminopropanoate. This compound then interacts with a water molecule and a hydrogen ion spontaneously resulting in the release of an Ammonium and a pyruvic acid. The pyruvic acid then interacts with a coenzyme A through a NAD driven pyruvate dehydrogenase complex resulting in the release of a NADH, a carbon dioxide and an Acetyl-CoA